Cardiolipin Biosynthesis CL(i-15:0/18:0/21:0/i-24:0) (SMP0320759)

Organism: Mus musculus
Category: Metabolite Pathway / Metabolic

Reactions among these elements:
1. Dihydroxyacetone phosphate + NADH => Glycerol 3-phosphate + NAD; catalyst: Glycerol-3-phosphate dehydrogenase [NAD(+)], cytoplasmic (Gpd1)
2. Isopentadecanoyl-CoA + Glycerol 3-phosphate => Coenzyme A + LysoPA(i-15:0/0:0); catalyst: Glycerol-3-phosphate acyltransferase

Proteins:
Glycerol-3-phosphate dehydrogenase [NAD(+)], cytoplasmic (Gpd1, P13707); Glycerol-3-phosphate dehydrogenase [NAD(+)], cytoplasmic (Gpd1, Q5DTS5); 1-Acyl-sn-glycerol-3-phosphate acyltransferase epsilon (Agpat5, Q9D1E8); 1-acyl-sn-glycerol-3-phosphate acyltransferase epsilon (Agpat5, Q8CGN6); Phosphatidate cytidylyltransferase 2 (Cds2, Q99L43); Phosphatidate cytidylyltransferase 2 (Cds2, Q6NSU1); CDP-diacylglycerol--glycerol-3-phosphate 3-phosphatidyltransferase, mitochondrial (Pgs1, Q8BHF7); CDP-diacylglycerol--glycerol-3-phosphate 3-phosphatidyltransferase, mitochondrial (Pgs1, Q8R4R7); Phosphatidylglycerophosphatase and protein-tyrosine phosphatase 1 (Ptpmt1, Q66GT5); Phosphatidylglycerophosphatase and protein-tyrosine phosphatase 1 (Ptpmt1, Q9D622); Glycerol-3-phosphate acyltransferase; Cardiolipin synthase

Genes in the diagram:
Gpam, Crls1

Metabolites:
Coenzyme A; Cytidine monophosphate; Cytidine triphosphate; Dihydroxyacetone phosphate; Glycerol 3-phosphate; Hydrogen Ion; Isopentadecanoyl-CoA; LysoPA(i-15:0/0:0); NAD; NADH; PA(i-15:0/18:0); PG(16:0/16:0); Phosphate; Pyrophosphate; Stearoyl-CoA; Water

Description:
Cardiolipin (CL) is an important component of the inner mitochondrial membrane where it constitutes about 20% of the total lipid composition. It is essential for the optimal function of numerous enzymes that are involved in mitochondrial energy metabolism (Wikipedia). Cardiolipin biosynthesis occurs mainly in the mitochondria, but there also exists an alternative synthesis route for CDP-diacylglycerol that takes place in the endoplasmic reticulum. This second route may supplement this pathway. All membrane-localized enzymes are coloured dark green in the image. First, dihydroxyacetone phosphate (or glycerone phosphate) from glycolysis is used by the cytosolic enzyme glycerol-3-phosphate dehydrogenase [NAD(+)] to synthesize sn-glycerol 3-phosphate. Second, the mitochondrial outer membrane enzyme glycerol-3-phosphate acyltransferase esterifies an acyl-group to the sn-1 position of sn-glycerol 3-phosphate to form 1-acyl-sn-glycerol 3-phosphate (lysophosphatidic acid or LPA). Third, the enzyme 1-acyl-sn-glycerol-3-phosphate acyltransferase converts LPA into phosphatidic acid (PA or 1,2-diacyl-sn-glycerol 3-phosphate) by esterifying an acyl-group to the sn-2 position of the glycerol backbone. PA is then transferred to the inner mitochondrial membrane to continue cardiolipin synthesis. Fourth, magnesium-dependent phosphatidate cytidylyltransferase catalyzes the conversion of PA into CDP-diacylglycerol. Fifth, CDP-diacylglycerol--glycerol-3-phosphate 3-phosphatidyltransferase synthesizes phosphatidylglycerophosphate (PGP). Sixth, phosphatidylglycerophosphatase and protein-tyrosine phosphatase dephosphorylates PGP to form phosphatidylglycerol (PG). Last, cardiolipin synthase catalyzes the synthesis of cardiolipin by transferring a phosphatidyl group from a second CDP-diacylglycerol to PG. It requires a divalent metal cation cofactor.

References:
PMID 3027100, PMID 3755721, PMID 3015943, PMID 1721057, PMID 16682971, PMID 16141072